# Aminobenzoate degradation - Arthrobacter sp. Helios
KEGG pathway artl00627
Organism: Arthrobacter sp. Helios (Prokaryotes > Bacteria > Actinomycetota > Arthrobacter)
Derived from the reference map by orthology, which does not show that the pathway is active here.
Only part of this genome's gene assignments is listed here.
Class: Metabolism > Xenobiotics biodegradation and metabolism

Reactions:
- Vanillate => 3,4-Dihydroxybenzoate. Vanillate + Tetrahydrofolate <=> 3,4-Dihydroxybenzoate + 5-Methyltetrahydrofolate (R10136, EC 2.1.1.341). Catalysed by vanillate/3-O-methylgallate O-demethylase: ArtHe_01545.
- Benzamide => Benzoate. Benzamide + H2O <=> Benzoate + Ammonia (R05590, EC 3.5.1.4). Catalysed by amidase: ArtHe_01320, ArtHe_15285.
- 3-O-Methylgallate => Gallate. 3-O-Methylgallate + Tetrahydrofolate <=> Gallate + 5-Methyltetrahydrofolate (R09271, EC 2.1.1.341). Catalysed by vanillate/3-O-methylgallate O-demethylase: ArtHe_01545.
